Cardiolipin Biosynthesis CL(a-15:0/a-17:0/i-20:0/23:0) (PW432540)

Organism: Mus musculus
Category: Metabolic
Propagated by homology from PW372665

Summary
Cardiolipin (CL) is an important component of the inner mitochondrial membrane where it constitutes about 20% of the total lipid composition. It is essential for the optimal function of numerous enzymes that are involved in mitochondrial energy metabolism (Wikipedia). Cardiolipin biosynthesis occurs mainly in the mitochondria, but there also exists an alternative synthesis route for CDP-diacylglycerol that takes place in the endoplasmic reticulum. This second route may supplement this pathway. All membrane-localized enzymes are coloured dark green in the image. First, dihydroxyacetone phosphate (or glycerone phosphate) from glycolysis is used by the cytosolic enzyme glycerol-3-phosphate dehydrogenase [NAD(+)] to synthesize sn-glycerol 3-phosphate. Second, the mitochondrial outer membrane enzyme glycerol-3-phosphate acyltransferase esterifies an acyl-group to the sn-1 position of sn-glycerol 3-phosphate to form 1-acyl-sn-glycerol 3-phosphate (lysophosphatidic acid or LPA). Third, the enzyme 1-acyl-sn-glycerol-3-phosphate acyltransferase converts LPA into phosphatidic acid (PA or 1,2-diacyl-sn-glycerol 3-phosphate) by esterifying an acyl-group to the sn-2 position of the glycerol backbone. PA is then transferred to the inner mitochondrial membrane to continue cardiolipin synthesis. Fourth, magnesium-dependent phosphatidate cytidylyltransferase catalyzes the conversion of PA into CDP-diacylglycerol. Fifth, CDP-diacylglycerol--glycerol-3-phosphate 3-phosphatidyltransferase synthesizes phosphatidylglycerophosphate (PGP). Sixth, phosphatidylglycerophosphatase and protein-tyrosine phosphatase dephosphorylates PGP to form phosphatidylglycerol (PG). Last, cardiolipin synthase catalyzes the synthesis of cardiolipin by transferring a phosphatidyl group from a second CDP-diacylglycerol to PG. It requires a divalent metal cation cofactor.